One subsystem of filtered-Reactions.tbl (DriesClose/Validation-PaRMMoSaHN), a genome-scale metabolic model of an organism or community that the file does not name: 3 reactions.

reaction | equation | compartment | EC | gene rule | PMID
Glutathione:protein-disulfide oxidoreductase | 2 GSH + Insulin <=> Oxidized glutathione + Insulin dithiol | cytosol | 1.8.4.2 | - | -
Glutathione:protein-disulfide oxidoreductase | Oxidized glutathione + Protein dithiol <=> 2 GSH + Protein disulfide | cytosol | 1.8.4.2 | - | -
glutaredoxin reductase | 2 GSH + glutaredoxin (oxidized) <=> Oxidized glutathione + glutaredoxin (reduced) | cytosol | 1.8.4.2 | - | -

Subsystem: glutathione-glutaredoxin redox reactions